Path2Models BMID000000140704: Reactions with no subsystem (part 3 of 8)
Organism: Mycobacterium sp. (strain MCS)
1002 reactions and 834 genes.

reaction | equation | compartment | EC | gene rule | PMID
MNXR24434_i | trehalose-trans-methoxy-mono-mycolate + phosphate ⇌ 6-O-trans-methoxy-mycolyl-trehalose-6-phosphate + H2O | intracellular | 3.1.3.12 | - | -
MNXR24571_i | 6-O-cis-methoxy-mycolyl-β-D-mannopyranosyl-1-phosphoheptaprenol + alpha,alpha-trehalose 6-phosphate(2-) ⇌ 6-O-cis-methoxy-mycolyl-trehalose-6-phosphate + D-mannopyranosyl-1-phosphoheptaprenol | intracellular | - | - | -
MNXR24433_i | trehalose-cis-methoxy-mono-mycolate + phosphate ⇌ 6-O-cis-methoxy-mycolyl-trehalose-6-phosphate + H2O | intracellular | 3.1.3.12 | - | -
MNXR24570_i | 6-O-mycolyl-trehalose-6-phosphate + D-mannopyranosyl-1-phosphoheptaprenol ⇌ 6-O-mycolyl-β-D-mannopyranosyl-1-phosphoheptaprenol + alpha,alpha-trehalose 6-phosphate(2-) | intracellular | - | - | -
MNXR24479_i | a C78-α-mycolate-[pks13-c-ppb] + D-mannopyranosyl-1-phosphoheptaprenol ⇌ 6-O-mycolyl-β-D-mannopyranosyl-1-phosphoheptaprenol + a polyketide synthase containing an [acp] domain | intracellular | - | - | -
MNXR24482_i | a C86-cis-keto-mycolate-[pks13-c-ppb] + D-mannopyranosyl-1-phosphoheptaprenol ⇌ 6-O-cis-keto-mycolyl-β-D-mannopyranosyl-1-phosphoheptaprenol + a polyketide synthase containing an [acp] domain | intracellular | - | - | -
MNXR24481_i | a C86-trans-methoxy-mycolate-[pks13-c-ppb] + D-mannopyranosyl-1-phosphoheptaprenol ⇌ 6-O-trans-methoxy-mycolyl-β-D-mannopyranosyl-1-phosphoheptaprenol + a polyketide synthase containing an [acp] domain | intracellular | - | - | -
MNXR24480_i | a C85-cis-methoxy-mycolate-[pks13-c-ppb] + D-mannopyranosyl-1-phosphoheptaprenol ⇌ 6-O-cis-methoxy-mycolyl-β-D-mannopyranosyl-1-phosphoheptaprenol + a polyketide synthase containing an [acp] domain | intracellular | - | - | -
MNXR63788_i | H(+) + a palmitoyl-[acp] + malonyl-CoA ⇌ a 3-oxo-stearoyl-[acp] + CoA + CO(2) | intracellular | 2.3.1.41 | MetaCyc_GHQ8_247_MONOMER or MetaCyc_GHQ8_2850_MONOMER or MetaCyc_GHQ8_2851_MONOMER or MetaCyc_GHQ8_2852_MONOMER or MetaCyc_GHQ8_2853_MONOMER or MetaCyc_GHQ8_3500_MONOMER or MetaCyc_GHQ8_3504_MONOMER or MetaCyc_GHQ8_3396_MONOMER or MetaCyc_GHQ8_3444_MONOMER | -
RXN3O-1803 | a palmitoyl-[acp] + a malonyl-[acp] ⇌ a 3-oxo-stearoyl-[acp] + CO(2) + holo-[acyl-carrier protein] | intracellular | - | MetaCyc_GHQ8_118_MONOMER or MetaCyc_GHQ8_180_MONOMER or MetaCyc_GHQ8_250_MONOMER or MetaCyc_GHQ8_312_MONOMER or MetaCyc_GHQ8_364_MONOMER or MetaCyc_GHQ8_744_MONOMER or MetaCyc_GHQ8_1512_MONOMER or MetaCyc_GHQ8_1734_MONOMER or MetaCyc_GHQ8_1787_MONOMER or MetaCyc_GHQ8_1798_MONOMER or MetaCyc_GHQ8_2360_MONOMER or MetaCyc_GHQ8_2625_MONOMER or MetaCyc_GHQ8_2854_MONOMER or MetaCyc_GHQ8_2911_MONOMER or MetaCyc_GHQ8_2986_MONOMER or MetaCyc_GHQ8_3130_MONOMER or MetaCyc_GHQ8_3214_MONOMER or MetaCyc_GHQ8_3396_MONOMER or MetaCyc_GHQ8_3444_MONOMER or MetaCyc_GHQ8_3692_MONOMER or MetaCyc_GHQ8_3795_MONOMER or MetaCyc_GHQ8_3907_MONOMER or MetaCyc_GHQ8_3932_MONOMER or MetaCyc_GHQ8_4049_MONOMER or MetaCyc_GHQ8_4062_MONOMER or MetaCyc_GHQ8_4305_MONOMER or MetaCyc_GHQ8_4483_MONOMER or MetaCyc_GHQ8_4676_MONOMER or MetaCyc_GHQ8_4679_MONOMER or MetaCyc_GHQ8_4701_MONOMER or MetaCyc_GHQ8_4746_MONOMER or MetaCyc_GHQ8_5070_MONOMER or MetaCyc_GHQ8_5297_MONOMER or MetaCyc_GHQ8_5392_MONOMER | -
MNXR37889_i | petroselinate + holo-[acyl-carrier protein] ⇌ a petroselinoyl-[acp] + H2O | intracellular | 3.1.2.14 | - | -
MNXR64018_i | a cis-delta19-C38:1-[acp] + a malonyl-[acp] ⇌ a cis-delta21-3-oxo-C40:1-[acp] + CO(2) + holo-[acyl-carrier protein] | intracellular | 2.3.1.41 | MetaCyc_GHQ8_3396_MONOMER or MetaCyc_GHQ8_3444_MONOMER | -
MNXR64043_i | H(+) + a cis-delta21-3-oxo-C40:1-[acp] + NADPH ⇌ a cis-delta21-3-hydroxyC40:1-[acp] + NADP(+) | intracellular | 1.1.1.100 | - | -
MNXR24502_i | a cis-delta21-3-hydroxyC40:1-[acp] ⇌ a trans-delta2-cis-delta21-C40:2-[acp] + H2O | intracellular | - | - | -
MNXR24546_i | a cis,cis-delta3,21-C40:2-[acp] ⇌ a trans-delta2-cis-delta21-C40:2-[acp] | intracellular | - | - | -
N,N-dimethylaniline,NADPH:oxygen oxidoreductase(N-oxide-forming) | H2O + N,N-dimethylaniline N-oxide + NADP(+) ⇌ H(+) + dioxygen + N,N-dimethylaniline + NADPH | intracellular | 1.14.13.8 | MetaCyc_GHQ8_1764_MONOMER | -
linalool,NADH:oxygen oxidoreductase (8-hydroxylating) | H(+) + NADH(2-) + linalool + dioxygen ⇌ (6E)-8-hydroxylinalool + H2O + NAD(+) | intracellular | 1.14.13.-, 1.14.13.151 | MetaCyc_GHQ8_3015_MONOMER | -
MNXR64078_i | H(+) + NADH(2-) + a trans-delta2-cis,cis-delta9,27-C46:3-[acp] ⇌ a cis,cis-delta9,27-C46:2-[acp] + NAD(+) | intracellular | 1.3.1.- | - | -
MNXR64082_i | a cis,cis-delta11,29-3-oxo-C48:2-[acp] + CO(2) + holo-[acyl-carrier protein] ⇌ a cis,cis-delta9,27-C46:2-[acp] + a malonyl-[acp] | intracellular | 2.3.1.179 | MetaCyc_GHQ8_789_MONOMER or MetaCyc_GHQ8_3397_MONOMER | -
MNXR37880_i | CO(2) + a 3-oxo-hexanoyl-[acp] + holo-[acyl-carrier protein] ⇌ a butyryl-[acp] + a malonyl-[acp] | intracellular | 2.3.1.41 | MetaCyc_GHQ8_3396_MONOMER or MetaCyc_GHQ8_3444_MONOMER | -
MNXR23948_i | H(+) + NADH(2-) + a crotonyl-[acp] ⇌ a butyryl-[acp] + NAD(+) | intracellular | 1.3.1.9 | MetaCyc_GHQ8_2475_MONOMER | -
MNXR63792_i | H(+) + a butyryl-[acp] + malonyl-CoA ⇌ CoA + CO(2) + a 3-oxo-hexanoyl-[acp] | intracellular | 2.3.1.41 | MetaCyc_GHQ8_247_MONOMER or MetaCyc_GHQ8_2850_MONOMER or MetaCyc_GHQ8_2851_MONOMER or MetaCyc_GHQ8_2852_MONOMER or MetaCyc_GHQ8_2853_MONOMER or MetaCyc_GHQ8_3500_MONOMER or MetaCyc_GHQ8_3504_MONOMER or MetaCyc_GHQ8_3685_MONOMER or MetaCyc_GHQ8_118_MONOMER or MetaCyc_GHQ8_180_MONOMER or MetaCyc_GHQ8_250_MONOMER or MetaCyc_GHQ8_312_MONOMER or MetaCyc_GHQ8_364_MONOMER or MetaCyc_GHQ8_744_MONOMER or MetaCyc_GHQ8_1512_MONOMER or MetaCyc_GHQ8_1734_MONOMER or MetaCyc_GHQ8_1787_MONOMER or MetaCyc_GHQ8_1798_MONOMER or MetaCyc_GHQ8_2360_MONOMER or MetaCyc_GHQ8_2625_MONOMER or MetaCyc_GHQ8_2854_MONOMER or MetaCyc_GHQ8_2911_MONOMER or MetaCyc_GHQ8_2986_MONOMER or MetaCyc_GHQ8_3130_MONOMER or MetaCyc_GHQ8_3214_MONOMER or MetaCyc_GHQ8_3396_MONOMER or MetaCyc_GHQ8_3444_MONOMER or MetaCyc_GHQ8_3692_MONOMER or MetaCyc_GHQ8_3795_MONOMER or MetaCyc_GHQ8_3907_MONOMER or MetaCyc_GHQ8_3932_MONOMER or MetaCyc_GHQ8_4049_MONOMER or MetaCyc_GHQ8_4062_MONOMER or MetaCyc_GHQ8_4305_MONOMER or MetaCyc_GHQ8_4483_MONOMER or MetaCyc_GHQ8_4676_MONOMER or MetaCyc_GHQ8_4679_MONOMER or MetaCyc_GHQ8_4701_MONOMER or MetaCyc_GHQ8_4746_MONOMER or MetaCyc_GHQ8_5070_MONOMER or MetaCyc_GHQ8_5297_MONOMER or MetaCyc_GHQ8_5392_MONOMER | -
MNXR23864_i | H(+) + NADPH + a 3-oxo-hexanoyl-[acp] ⇌ an (R)-3-hydroxyhexanoyl-[acp] + NADP(+) | intracellular | 1.1.1.100 | MetaCyc_GHQ8_118_MONOMER or MetaCyc_GHQ8_180_MONOMER or MetaCyc_GHQ8_243_MONOMER or MetaCyc_GHQ8_250_MONOMER or MetaCyc_GHQ8_312_MONOMER or MetaCyc_GHQ8_364_MONOMER or MetaCyc_GHQ8_744_MONOMER or MetaCyc_GHQ8_1512_MONOMER or MetaCyc_GHQ8_1734_MONOMER or MetaCyc_GHQ8_1769_MONOMER or MetaCyc_GHQ8_1787_MONOMER or MetaCyc_GHQ8_1798_MONOMER or MetaCyc_GHQ8_2360_MONOMER or MetaCyc_GHQ8_2474_MONOMER or MetaCyc_GHQ8_2625_MONOMER or MetaCyc_GHQ8_2854_MONOMER or MetaCyc_GHQ8_2911_MONOMER or MetaCyc_GHQ8_2986_MONOMER or MetaCyc_GHQ8_3130_MONOMER or MetaCyc_GHQ8_3214_MONOMER or MetaCyc_GHQ8_3692_MONOMER or MetaCyc_GHQ8_3795_MONOMER or MetaCyc_GHQ8_3907_MONOMER or MetaCyc_GHQ8_3932_MONOMER or MetaCyc_GHQ8_4049_MONOMER or MetaCyc_GHQ8_4062_MONOMER or MetaCyc_GHQ8_4305_MONOMER or MetaCyc_GHQ8_4483_MONOMER or MetaCyc_GHQ8_4672_MONOMER or MetaCyc_GHQ8_4676_MONOMER or MetaCyc_GHQ8_4679_MONOMER or MetaCyc_GHQ8_4701_MONOMER or MetaCyc_GHQ8_4746_MONOMER or MetaCyc_GHQ8_5070_MONOMER or MetaCyc_GHQ8_5297_MONOMER or MetaCyc_GHQ8_5392_MONOMER | -
MNXR23865_i | H2O + a trans hex-2-enoyl-[acp] ⇌ an (R)-3-hydroxyhexanoyl-[acp] | intracellular | 4.2.1.59 | MetaCyc_GHQ8_3685_MONOMER | -
MNXR62989_i | H(+) + NADPH + 3-oxo-docosapentaenoyl-CoA ⇌ NADP(+) + 3-hydroxy-docosapentaenoyl-CoA | intracellular | 1.1.1.100 | MetaCyc_GHQ8_243_MONOMER or MetaCyc_GHQ8_1769_MONOMER or MetaCyc_GHQ8_2474_MONOMER or MetaCyc_GHQ8_4672_MONOMER | -
MNXR62733_i | H(+) + NADPH + 3-oxo-eicosatrienoyl-CoA ⇌ NADP(+) + 3-hydroxy-eicosatrienoyl-CoA | intracellular | 1.1.1.100 | MetaCyc_GHQ8_243_MONOMER or MetaCyc_GHQ8_1769_MONOMER or MetaCyc_GHQ8_2474_MONOMER or MetaCyc_GHQ8_4672_MONOMER | -
MNXR64086_i | H(+) + a cis-delta17-3-oxo-C36:1-[acp] + NADPH ⇌ a cis-delta17-3-hydroxyC36:1-[acp] + NADP(+) | intracellular | 1.1.1.100 | MetaCyc_GHQ8_243_MONOMER or MetaCyc_GHQ8_1769_MONOMER or MetaCyc_GHQ8_2474_MONOMER or MetaCyc_GHQ8_4672_MONOMER | -
MNXR24591_i | a cis-delta17-3-hydroxyC36:1-[acp] ⇌ a trans-delta2-cis-delta17-C36:2-[acp] + H2O | intracellular | - | - | -
MNXR64092_i | H(+) + NADH(2-) + a trans-delta2-cis-delta17-C36:2-[acp] ⇌ a cis-delta17-C36:1-[acp] + NAD(+) | intracellular | 1.3.1.- | - | -
MNXR64009_i | a cis-delta17-C36:1-[acp] + a malonyl-[acp] ⇌ a cis-delta19-3-oxo-C38:1-[acp] + CO(2) + holo-[acyl-carrier protein] | intracellular | 2.3.1.41 | MetaCyc_GHQ8_3396_MONOMER or MetaCyc_GHQ8_3444_MONOMER | -
MNXR64012_i | H(+) + a cis-delta19-3-oxo-C38:1-[acp] + NADPH ⇌ a cis-delta19-3-hydroxyC38:1-[acp] + NADP(+) | intracellular | 1.1.1.100 | - | -
MNXR24417_i | a cis-delta19-3-hydroxyC38:1-[acp] ⇌ a trans-delta2-cis-delta19-C38:2-[acp] + H2O | intracellular | - | - | -
MNXR64015_i | H(+) + NADH(2-) + a trans-delta2-cis-delta19-C38:2-[acp] ⇌ a cis-delta19-C38:1-[acp] + NAD(+) | intracellular | 1.3.1.- | - | -
MNXR64063_i | H(+) + NADH(2-) + a trans-delta2-cis,cis-delta7,25-C44:3-[acp] ⇌ a cis,cis-delta7,25-C44:2-[acp] + NAD(+) | intracellular | 1.3.1.- | - | -
MNXR64069_i | a cis,cis-delta7,25-C44:2-[acp] + a malonyl-[acp] ⇌ a cis,cis-delta9,27-3-oxo-C46:2-[acp] + CO(2) + holo-[acyl-carrier protein] | intracellular | 2.3.1.179 | MetaCyc_GHQ8_789_MONOMER or MetaCyc_GHQ8_3397_MONOMER | -
MNXR64073_i | H(+) + a cis,cis-delta9,27-3-oxo-C46:2-[acp] + NADPH ⇌ a cis,cis-delta9,27-3-hydroxyC46:2-[acp] + NADP(+) | intracellular | 1.1.1.100 | MetaCyc_GHQ8_243_MONOMER or MetaCyc_GHQ8_1769_MONOMER or MetaCyc_GHQ8_2474_MONOMER or MetaCyc_GHQ8_4672_MONOMER | -
MNXR24559_i | a cis,cis-delta9,27-3-hydroxyC46:2-[acp] ⇌ a trans-delta2-cis,cis-delta9,27-C46:3-[acp] + H2O | intracellular | - | - | -
MNXR20969_i | H(+) + a 3-oxo-cis-Δ9-hexadecenoyl-[acp] + NADPH ⇌ a 3R-hydroxy cis Δ9-hexadecenoyl-[acp] + NADP(+) | intracellular | 1.1.1.100 | MetaCyc_GHQ8_243_MONOMER or MetaCyc_GHQ8_1769_MONOMER or MetaCyc_GHQ8_2474_MONOMER or MetaCyc_GHQ8_4672_MONOMER | -
MNXR20970_i | a 3R-hydroxy cis Δ9-hexadecenoyl-[acp] ⇌ a trans-Δ3-cis-Δ9-hexadecenoyl-[acp] + H2O | intracellular | 4.2.1.59 | - | -
MNXR64056_i | H(+) + a cis,cis-delta7,25-3-oxo-C44:2-[acp] + NADPH ⇌ a cis,cis-delta7,25-3-hydroxyC44:2-[acp] + NADP(+) | intracellular | 1.1.1.100 | MetaCyc_GHQ8_243_MONOMER or MetaCyc_GHQ8_1769_MONOMER or MetaCyc_GHQ8_2474_MONOMER or MetaCyc_GHQ8_4672_MONOMER | -
MNXR24526_i | a cis,cis-delta7,25-3-hydroxyC44:2-[acp] ⇌ a trans-delta2-cis,cis-delta7,25-C44:3-[acp] + H2O | intracellular | - | - | -
MNXR64080_i | H(+) + a cis-delta5-3-oxo-C24:1-[acp] + NADPH ⇌ a cis-delta5-3-hydroxyC24:1-[acp] + NADP(+) | intracellular | 1.1.1.100 | MetaCyc_GHQ8_243_MONOMER or MetaCyc_GHQ8_1769_MONOMER or MetaCyc_GHQ8_2474_MONOMER or MetaCyc_GHQ8_4672_MONOMER | -
MNXR24474_i | a cis-delta5-3-hydroxyC24:1-[acp] ⇌ a trans-delta2-cis-delta5-C24:2-[acp] + H2O | intracellular | - | - | -
MNXR64022_i | H(+) + NADH(2-) + a trans-delta2-cis-delta5-C24:2-[acp] ⇌ a cis-delta5-C24:1-[acp] + NAD(+) | intracellular | 1.3.1.- | - | -
MNXR64045_i | a cis-delta5-C24:1-[acp] + a malonyl-[acp] ⇌ a cis-delta7-3-oxo-C26:1-[acp] + CO(2) + holo-[acyl-carrier protein] | intracellular | 2.3.1.41 | MetaCyc_GHQ8_3396_MONOMER or MetaCyc_GHQ8_3444_MONOMER | -
MNXR64052_i | H(+) + a cis-delta7-3-oxo-C26:1-[acp] + NADPH ⇌ a cis-delta7-3-hydroxyC26:1-[acp] + NADP(+) | intracellular | 1.1.1.100 | - | -
MNXR24524_i | a cis-delta7-3-hydroxyC26:1-[acp] ⇌ a trans-delta2-cis-delta7-C26:2-[acp] + H2O | intracellular | - | - | -
MNXR64054_i | H(+) + NADH(2-) + a trans-delta2-cis-delta7-C26:2-[acp] ⇌ a cis-delta7-C26:1-[acp] + NAD(+) | intracellular | 1.3.1.- | - | -
MNXR64033_i | a cis-delta7-C26:1-[acp] + a malonyl-[acp] ⇌ a cis-delta9-3-oxo-C28:1-[acp] + CO(2) + holo-[acyl-carrier protein] | intracellular | 2.3.1.41 | MetaCyc_GHQ8_3396_MONOMER or MetaCyc_GHQ8_3444_MONOMER | -
MNXR64035_i | H(+) + a cis-delta9-3-oxo-C28:1-[acp] + NADPH ⇌ a cis-delta9-3-hydroxyC28:1-[acp] + NADP(+) | intracellular | 1.1.1.100 | - | -
MNXR24473_i | a cis-delta9-3-hydroxyC28:1-[acp] ⇌ a trans-delta2-cis-delta9-C28:2-[acp] + H2O | intracellular | - | - | -
MNXR64042_i | H(+) + NADH(2-) + a trans-delta2-cis-delta9-C28:2-[acp] ⇌ a cis-delta9-C28:1-[acp] + NAD(+) | intracellular | 1.3.1.- | - | -
MNXR64020_i | a cis-delta11-3-oxo-C30:1-[acp] + CO(2) + holo-[acyl-carrier protein] ⇌ a cis-delta9-C28:1-[acp] + a malonyl-[acp] | intracellular | 2.3.1.41 | MetaCyc_GHQ8_3396_MONOMER or MetaCyc_GHQ8_3444_MONOMER | -
MNXR64084_i | a cis-delta15-C34:1-[acp] + a malonyl-[acp] ⇌ a cis-delta17-3-oxo-C36:1-[acp] + CO(2) + holo-[acyl-carrier protein] | intracellular | 2.3.1.41 | MetaCyc_GHQ8_3396_MONOMER or MetaCyc_GHQ8_3444_MONOMER | -
MNXR37885_i | CO(2) + a 3-oxo-palmitoyl-[acp] + holo-[acyl-carrier protein] ⇌ a myristoyl-[acp] + a malonyl-[acp] | intracellular | 2.3.1.41 | - | -
MNXR23953_i | H(+) + NADH(2-) + a trans tetradec-2-enoyl-[acp] ⇌ a myristoyl-[acp] + NAD(+) | intracellular | 1.3.1.9 | - | -
MNXR23880_i | H(+) + NADPH + a trans tetradec-2-enoyl-[acp] ⇌ NADP(+) + a myristoyl-[acp] | intracellular | 1.3.1.39 | MetaCyc_GHQ8_118_MONOMER or MetaCyc_GHQ8_180_MONOMER or MetaCyc_GHQ8_250_MONOMER or MetaCyc_GHQ8_312_MONOMER or MetaCyc_GHQ8_364_MONOMER or MetaCyc_GHQ8_744_MONOMER or MetaCyc_GHQ8_1512_MONOMER or MetaCyc_GHQ8_1734_MONOMER or MetaCyc_GHQ8_1787_MONOMER or MetaCyc_GHQ8_1798_MONOMER or MetaCyc_GHQ8_2360_MONOMER or MetaCyc_GHQ8_2625_MONOMER or MetaCyc_GHQ8_2854_MONOMER or MetaCyc_GHQ8_2911_MONOMER or MetaCyc_GHQ8_2986_MONOMER or MetaCyc_GHQ8_3130_MONOMER or MetaCyc_GHQ8_3214_MONOMER or MetaCyc_GHQ8_3692_MONOMER or MetaCyc_GHQ8_3795_MONOMER or MetaCyc_GHQ8_3907_MONOMER or MetaCyc_GHQ8_3932_MONOMER or MetaCyc_GHQ8_4049_MONOMER or MetaCyc_GHQ8_4062_MONOMER or MetaCyc_GHQ8_4305_MONOMER or MetaCyc_GHQ8_4483_MONOMER or MetaCyc_GHQ8_4676_MONOMER or MetaCyc_GHQ8_4679_MONOMER or MetaCyc_GHQ8_4701_MONOMER or MetaCyc_GHQ8_4746_MONOMER or MetaCyc_GHQ8_5070_MONOMER or MetaCyc_GHQ8_5297_MONOMER or MetaCyc_GHQ8_5392_MONOMER | -
MNXR63797_i | H(+) + a myristoyl-[acp] + malonyl-CoA ⇌ CoA + CO(2) + a 3-oxo-palmitoyl-[acp] | intracellular | 2.3.1.41 | MetaCyc_GHQ8_247_MONOMER or MetaCyc_GHQ8_2850_MONOMER or MetaCyc_GHQ8_2851_MONOMER or MetaCyc_GHQ8_2852_MONOMER or MetaCyc_GHQ8_2853_MONOMER or MetaCyc_GHQ8_3500_MONOMER or MetaCyc_GHQ8_3504_MONOMER or MetaCyc_GHQ8_3685_MONOMER or MetaCyc_GHQ8_118_MONOMER or MetaCyc_GHQ8_180_MONOMER or MetaCyc_GHQ8_250_MONOMER or MetaCyc_GHQ8_312_MONOMER or MetaCyc_GHQ8_364_MONOMER or MetaCyc_GHQ8_744_MONOMER or MetaCyc_GHQ8_1512_MONOMER or MetaCyc_GHQ8_1734_MONOMER or MetaCyc_GHQ8_1787_MONOMER or MetaCyc_GHQ8_1798_MONOMER or MetaCyc_GHQ8_2360_MONOMER or MetaCyc_GHQ8_2625_MONOMER or MetaCyc_GHQ8_2854_MONOMER or MetaCyc_GHQ8_2911_MONOMER or MetaCyc_GHQ8_2986_MONOMER or MetaCyc_GHQ8_3130_MONOMER or MetaCyc_GHQ8_3214_MONOMER or MetaCyc_GHQ8_3396_MONOMER or MetaCyc_GHQ8_3444_MONOMER or MetaCyc_GHQ8_3692_MONOMER or MetaCyc_GHQ8_3795_MONOMER or MetaCyc_GHQ8_3907_MONOMER or MetaCyc_GHQ8_3932_MONOMER or MetaCyc_GHQ8_4049_MONOMER or MetaCyc_GHQ8_4062_MONOMER or MetaCyc_GHQ8_4305_MONOMER or MetaCyc_GHQ8_4483_MONOMER or MetaCyc_GHQ8_4676_MONOMER or MetaCyc_GHQ8_4679_MONOMER or MetaCyc_GHQ8_4701_MONOMER or MetaCyc_GHQ8_4746_MONOMER or MetaCyc_GHQ8_5070_MONOMER or MetaCyc_GHQ8_5297_MONOMER or MetaCyc_GHQ8_5392_MONOMER | -
MNXR23882_i | H(+) + NADPH + a 3-oxo-palmitoyl-[acp] ⇌ an (R)-3-hydroxypalmitoyl-[acp] + NADP(+) | intracellular | 1.1.1.100 | MetaCyc_GHQ8_3685_MONOMER | -
MNXR20008_i | H2O + a trans hexadecenoyl-[acp] ⇌ an (R)-3-hydroxypalmitoyl-[acp] | intracellular | 4.2.1.59 | MetaCyc_GHQ8_3685_MONOMER | -
MNXR64024_i | H(+) + a cis,cis-delta5,23-3-oxo-C42:2-[acp] + NADPH ⇌ a cis,cis-delta5,23-3-hydroxyC42:2-[acp] + NADP(+) | intracellular | 1.1.1.100 | MetaCyc_GHQ8_243_MONOMER or MetaCyc_GHQ8_1769_MONOMER or MetaCyc_GHQ8_2474_MONOMER or MetaCyc_GHQ8_4672_MONOMER | -
MNXR24461_i | a cis,cis-delta5,23-3-hydroxyC42:2-[acp] ⇌ a trans-delta2-cis,cis-delta5,23-C42:3-[acp] + H2O | intracellular | - | - | -
MNXR64036_i | H(+) + NADH(2-) + a trans-delta2-cis,cis-delta5,23-C42:3-[acp] ⇌ a cis,cis-delta5,23-C42:2-[acp] + NAD(+) | intracellular | 1.3.1.- | - | -
MNXR64048_i | a cis,cis-delta5,23-C42:2-[acp] + a malonyl-[acp] ⇌ a cis,cis-delta7,25-3-oxo-C44:2-[acp] + CO(2) + holo-[acyl-carrier protein] | intracellular | 2.3.1.179 | MetaCyc_GHQ8_789_MONOMER or MetaCyc_GHQ8_3397_MONOMER | -
MNXR64034_i | a cis-delta11-C30:1-[acp] + a malonyl-[acp] ⇌ a cis-delta13-3-oxo-C32:1-[acp] + CO(2) + holo-[acyl-carrier protein] | intracellular | 2.3.1.41 | MetaCyc_GHQ8_3396_MONOMER or MetaCyc_GHQ8_3444_MONOMER | -
MNXR64039_i | H(+) + a cis-delta13-3-oxo-C32:1-[acp] + NADPH ⇌ a cis-delta13-3-hydroxyC32:1-[acp] + NADP(+) | intracellular | 1.1.1.100 | - | -
MNXR24476_i | a cis-delta13-3-hydroxyC32:1-[acp] ⇌ a trans-delta2-cis-delta13-C32:2-[acp] + H2O | intracellular | - | - | -
MNXR64044_i | H(+) + NADH(2-) + a trans-delta2-cis-delta13-C32:2-[acp] ⇌ a cis-delta13-C32:1-[acp] + NAD(+) | intracellular | 1.3.1.- | - | -
MNXR64047_i | a cis-delta13-C32:1-[acp] + a malonyl-[acp] ⇌ a cis-delta15-3-oxo-C34:1-[acp] + CO(2) + holo-[acyl-carrier protein] | intracellular | 2.3.1.41 | MetaCyc_GHQ8_3396_MONOMER or MetaCyc_GHQ8_3444_MONOMER | -
MNXR64051_i | H(+) + a cis-delta15-3-oxo-C34:1-[acp] + NADPH ⇌ a cis-delta15-3-hydroxyC34:1-[acp] + NADP(+) | intracellular | 1.1.1.100 | - | -
MNXR24513_i | H2O + a trans-delta2-cis-delta15-C34:2-[acp] ⇌ a cis-delta15-3-hydroxyC34:1-[acp] | intracellular | - | - | -
MNXR24442_i | NADPH + a 3-oxo-behenoyl-[acp] ⇌ NADP(+) + a (R)-3-hydroxybehenoyl-[acp] | intracellular | 1.1.1.100 | MetaCyc_GHQ8_243_MONOMER or MetaCyc_GHQ8_1769_MONOMER or MetaCyc_GHQ8_2474_MONOMER or MetaCyc_GHQ8_4672_MONOMER | -
MNXR24505_i | H2O + a trans-docos-2-enoyl-[acp] ⇌ a (R)-3-hydroxybehenoyl-[acp] | intracellular | 4.2.1.- | - | -
MNXR21510_i | H(+) + a 3-oxo-pimelyl-[acp] methyl ester + NADPH ⇌ a 3R-hydroxypimelyl-[acp] methyl ester + NADP(+) | intracellular | 1.1.1.100 | - | -
MNXR21511_i | a 3R-hydroxypimelyl-[acp] methyl ester ⇌ an enoylpimelyl-[acp] methyl ester + H2O | intracellular | 4.2.1.59 | - | -
MNXR64040_i | H(+) + a cis,cis-delta7,19-3-oxo-C38:2-[acp] + NADPH ⇌ a cis,cis-delta7,19-3-hydroxyC38:2-[acp] + NADP(+) | intracellular | 1.1.1.100 | MetaCyc_GHQ8_243_MONOMER or MetaCyc_GHQ8_1769_MONOMER or MetaCyc_GHQ8_2474_MONOMER or MetaCyc_GHQ8_4672_MONOMER | -
MNXR24491_i | a cis,cis-delta7,19-3-hydroxyC38:2-[acp] ⇌ a trans-delta2-cis-cis-delta7-19-C38:3-[acp] + H2O | intracellular | - | - | -
MNXR64050_i | H(+) + NADH(2-) + a trans-delta2-cis-cis-delta7-19-C38:3-[acp] ⇌ a cis,cis-delta7,19-C38:2-[acp] + NAD(+) | intracellular | 1.3.1.- | - | -
MNXR64023_i | a cis,cis-delta7,19-C38:2-[acp] + a malonyl-[acp] ⇌ a cis,cis-delta9,21-3-oxo-C40:2-[acp] + CO(2) + holo-[acyl-carrier protein] | intracellular | 2.3.1.179 | MetaCyc_GHQ8_789_MONOMER or MetaCyc_GHQ8_3397_MONOMER | -
MNXR64037_i | H(+) + a cis,cis-delta9,21-3-oxo-C40:2-[acp] + NADPH ⇌ a cis,cis-delta9,21-3-hydroxyC40:2-[acp] + NADP(+) | intracellular | 1.1.1.100 | MetaCyc_GHQ8_243_MONOMER or MetaCyc_GHQ8_1769_MONOMER or MetaCyc_GHQ8_2474_MONOMER or MetaCyc_GHQ8_4672_MONOMER | -
MNXR24492_i | a cis,cis-delta9,21-3-hydroxyC40:2-[acp] ⇌ a trans-delta2-cis,cis-9,21-C40:3-[acp] + H2O | intracellular | - | - | -
MNXR64067_i | H(+) + NADH(2-) + a trans-delta2-cis,cis-9,21-C40:3-[acp] ⇌ a cis,cis-delta9,21-C40:2-[acp] + NAD(+) | intracellular | 1.3.1.- | - | -
MNXR64070_i | a cis,cis-delta11,23-3-oxo-C42:2-[acp] + CO(2) + holo-[acyl-carrier protein] ⇌ a cis,cis-delta9,21-C40:2-[acp] + a malonyl-[acp] | intracellular | 2.3.1.179 | MetaCyc_GHQ8_789_MONOMER or MetaCyc_GHQ8_3397_MONOMER | -
MNXR64038_i | a cis-docos-3-enoyl-[acp] + a malonyl-[acp] ⇌ a cis-delta5-3-oxo-C24:1-[acp] + CO(2) + holo-[acyl-carrier protein] | intracellular | 2.3.1.41 | MetaCyc_GHQ8_3396_MONOMER or MetaCyc_GHQ8_3444_MONOMER | -
MNXR61508_i | CO(2) + a 3-oxoacyl-[acp] + holo-[acyl-carrier protein] ⇌ a malonyl-[acp] + acyl-[acyl-carrier protein] | intracellular | 2.3.1.41 | MetaCyc_GHQ8_247_MONOMER or MetaCyc_GHQ8_2850_MONOMER or MetaCyc_GHQ8_2851_MONOMER or MetaCyc_GHQ8_2852_MONOMER or MetaCyc_GHQ8_2853_MONOMER or MetaCyc_GHQ8_3500_MONOMER or MetaCyc_GHQ8_3504_MONOMER or MetaCyc_GHQ8_3396_MONOMER or MetaCyc_GHQ8_3444_MONOMER | -
MNXR64076_i | a cis,cis-delta15,27-C46:2-[acp] + a malonyl-[acp] ⇌ a cis,cis-delta17,29-3-oxo-C48:2-[acp] + CO(2) + holo-[acyl-carrier protein] | intracellular | 2.3.1.179 | MetaCyc_GHQ8_789_MONOMER or MetaCyc_GHQ8_3397_MONOMER | -
MNXR64079_i | H(+) + a cis,cis-delta17,29-3-oxo-C48:2-[acp] + NADPH ⇌ a cis,cis-delta17,29-3-hydroxyC48:2-[acp] + NADP(+) | intracellular | 1.1.1.100 | MetaCyc_GHQ8_243_MONOMER or MetaCyc_GHQ8_1769_MONOMER or MetaCyc_GHQ8_2474_MONOMER or MetaCyc_GHQ8_4672_MONOMER | -
MNXR24568_i | a cis,cis-delta17,29-3-hydroxyC48:2-[acp] ⇌ a trans-delta2-cis,cis-delta17,29-C48:3-[acp] + H2O | intracellular | - | - | -
MNXR64083_i | H(+) + NADH(2-) + a trans-delta2-cis,cis-delta17,29-C48:3-[acp] ⇌ a cis,cis-delta17,29-C48:2-[acp] + NAD(+) | intracellular | 1.3.1.- | - | -
MNXR64087_i | a cis,cis-delta17,29-C48:2-[acp] + a malonyl-[acp] ⇌ a cis,cis-delta19,31-3-oxo-C50:2-[acp] + CO(2) + holo-[acyl-carrier protein] | intracellular | 2.3.1.179 | MetaCyc_GHQ8_789_MONOMER or MetaCyc_GHQ8_3397_MONOMER | -
MNXR64091_i | H(+) + a cis,cis-delta19,31-3-oxo-C50:2-[acp] + NADPH ⇌ a cis,cis-delta19,31-3-hydroxyC50:2-[acp] + NADP(+) | intracellular | 1.1.1.100 | MetaCyc_GHQ8_243_MONOMER or MetaCyc_GHQ8_1769_MONOMER or MetaCyc_GHQ8_2474_MONOMER or MetaCyc_GHQ8_4672_MONOMER | -
MNXR24411_i | a cis,cis-delta19,31-3-hydroxyC50:2-[acp] ⇌ a trans-delta2-cis,cis-delta19,31-C50:3-[acp] + H2O | intracellular | - | - | -
MNXR64085_i | H(+) + a cis,cis-delta11,29-3-oxo-C48:2-[acp] + NADPH ⇌ a cis,cis-delta11,29-3-hydroxy C48:2-[acp] + NADP(+) | intracellular | 1.1.1.100 | MetaCyc_GHQ8_243_MONOMER or MetaCyc_GHQ8_1769_MONOMER or MetaCyc_GHQ8_2474_MONOMER or MetaCyc_GHQ8_4672_MONOMER | -
MNXR24584_i | a cis,cis-delta11,29-3-hydroxy C48:2-[acp] ⇌ a trans-delta2-cis,cis-delta11,29-C48:3-[acp] + H2O | intracellular | - | - | -
MNXR20965_i | H(+) + a 3-oxo-cis-Δ7-tetradecenoyl-[acp] + NADPH ⇌ a 3R-hydroxy cis Δ7-tetradecenoyl-[acp] + NADP(+) | intracellular | 1.1.1.100 | MetaCyc_GHQ8_243_MONOMER or MetaCyc_GHQ8_1769_MONOMER or MetaCyc_GHQ8_2474_MONOMER or MetaCyc_GHQ8_4672_MONOMER | -
MNXR20966_i | a 3R-hydroxy cis Δ7-tetradecenoyl-[acp] ⇌ a trans-Δ3-cis-Δ7-tetradecenoyl-[acp] + H2O | intracellular | 4.2.1.59 | - | -
MNXR23892_i | H(+) + a 3-oxo-cis-vaccenoyl-[acp] + NADPH ⇌ a (R)-3-hydroxy-cis-vaccenoyl-[acp] + NADP(+) | intracellular | 1.1.1.100 | - | -
MNXR23893_i | a (R)-3-hydroxy-cis-vaccenoyl-[acp] ⇌ a cis-vaccen-2-enoyl-[acp] + H2O | intracellular | 4.2.1.59 | - | -
MNXR23894_i | H(+) + a cis-vaccen-2-enoyl-[acp] + NADPH ⇌ a cis-vaccenoyl-[acp] + NADP(+) | intracellular | - | - | -
MNXR37890_i | H(+) + cis-vaccenate + holo-[acyl-carrier protein] ⇌ a cis-vaccenoyl-[acp] + H2O | intracellular | 3.1.2.14 | - | -
MNXR64031_i | H(+) + a cis,cis-delta13,25-3-oxo-C44:2-[acp] + NADPH ⇌ a cis,cis-delta13,25-3-hydroxyC44:2-[acp] + NADP(+) | intracellular | 1.1.1.100 | MetaCyc_GHQ8_243_MONOMER or MetaCyc_GHQ8_1769_MONOMER or MetaCyc_GHQ8_2474_MONOMER or MetaCyc_GHQ8_4672_MONOMER | -
MNXR24484_i | a cis,cis-delta13,25-3-hydroxyC44:2-[acp] ⇌ a trans-delta2-cis,cis-delta13,25-C44:3-[acp] + H2O | intracellular | - | - | -
MNXR64049_i | H(+) + NADH(2-) + a trans-delta2-cis,cis-delta13,25-C44:3-[acp] ⇌ a cis,cis-delta13,25-C44:2-[acp] + NAD(+) | intracellular | 1.3.1.- | - | -
MNXR64060_i | a cis,cis-delta13,25-C44:2-[acp] + a malonyl-[acp] ⇌ a cis,cis-delta15,27-3-oxo-C46:2-[acp] + CO(2) + holo-[acyl-carrier protein] | intracellular | 2.3.1.179 | MetaCyc_GHQ8_789_MONOMER or MetaCyc_GHQ8_3397_MONOMER | -
MNXR64065_i | H(+) + a cis,cis-delta15,27-3-oxo-C46:2-[acp] + NADPH ⇌ a cis,cis-delta15,27-3-hydroxyC46:2-[acp] + NADP(+) | intracellular | 1.1.1.100 | MetaCyc_GHQ8_243_MONOMER or MetaCyc_GHQ8_1769_MONOMER or MetaCyc_GHQ8_2474_MONOMER or MetaCyc_GHQ8_4672_MONOMER | -
MNXR24548_i | a cis,cis-delta15,27-3-hydroxyC46:2-[acp] ⇌ a trans-delta2-cis,cis-delta15,27-C46:3-[acp] + H2O | intracellular | - | - | -
MNXR64072_i | H(+) + NADH(2-) + a trans-delta2-cis,cis-delta15,27-C46:3-[acp] ⇌ a cis,cis-delta15,27-C46:2-[acp] + NAD(+) | intracellular | 1.3.1.- | - | -
MNXR22364_i | 2 H(+) + NADH(2-) + 3-oxo-24-ethyl-cholest-4-en-26-oate ⇌ 3-oxo-24-ethyl-26-al-cholest-4-ene + H2O + NAD(+) | intracellular | 1.2.1.- | - | -
MNXR64028_i | H(+) + NADH(2-) + a trans-delta2-cis,cis-delta11,23-C42:3-[acp] ⇌ a cis,cis-delta11,23-C42:2-[acp] + NAD(+) | intracellular | 1.3.1.- | - | -
MNXR64046_i | a cis,cis-delta11,23-C42:2-[acp] + a malonyl-[acp] ⇌ a cis,cis-delta13,25-3-oxo-C44:2-[acp] + CO(2) + holo-[acyl-carrier protein] | intracellular | 2.3.1.179 | MetaCyc_GHQ8_789_MONOMER or MetaCyc_GHQ8_3397_MONOMER | -
MNXR38007_i | 1-palmitoyl-sn-glycerol 3-phosphate + a palmitoyl-[acp] ⇌ dipalmitoyl phosphatidate + holo-[acyl-carrier protein] | intracellular | 2.3.1.51 | MetaCyc_GHQ8_3653_MONOMER | -
MNXR63931_i | a 1,2-diacylglycerol-3-phosphate + holo-[acyl-carrier protein] ⇌ 1-acyl-sn-glycerol 3-phosphate + a 2,3,4-saturated fatty acyl-[acp] | intracellular | 2.3.1.51 | MetaCyc_GHQ8_3653_MONOMER | -
acyl-ACP:1-acyl-sn-glycerol-3-phosphate 2-O-acyltransferase | a 1,2-diacylglycerol-3-phosphate + holo-[acyl-carrier protein] ⇌ 1-acyl-sn-glycerol 3-phosphate + acyl-[acyl-carrier protein] | intracellular | 2.3.1.51 | MetaCyc_GHQ8_3653_MONOMER | -
acyl-ACP:sn-glycerol-3-phosphate 1-O-acyltransferase | sn-glycerol 3-phosphate(2-) + acyl-[acyl-carrier protein] ⇌ 1-acyl-sn-glycerol 3-phosphate + holo-[acyl-carrier protein] | intracellular | 2.3.1.15 | MetaCyc_GHQ8_3652_MONOMER | -
MNXR64088_i | a cis,cis-delta5,17-C36:2-[acp] + a malonyl-[acp] ⇌ a cis,cis-delta7,19-3-oxo-C38:2-[acp] + CO(2) + holo-[acyl-carrier protein] | intracellular | 2.3.1.179 | MetaCyc_GHQ8_789_MONOMER or MetaCyc_GHQ8_3397_MONOMER | -
MNXR64081_i | a cis,cis-delta3,21-C40:2-[acp] + a malonyl-[acp] ⇌ a cis,cis-delta5,23-3-oxo-C42:2-[acp] + CO(2) + holo-[acyl-carrier protein] | intracellular | 2.3.1.179 | MetaCyc_GHQ8_789_MONOMER or MetaCyc_GHQ8_3397_MONOMER | -
MNXR64030_i | a cis,cis-delta3,15-C34:2-[acp] + a malonyl-[acp] ⇌ a cis,cis-delta5,17-3-oxo-C36:2-[acp] + CO(2) + holo-[acyl-carrier protein] | intracellular | 2.3.1.179 | MetaCyc_GHQ8_789_MONOMER or MetaCyc_GHQ8_3397_MONOMER | -
MNXR64058_i | H(+) + a cis,cis-delta5,17-3-oxo-C36:2-[acp] + NADPH ⇌ a cis,cis-delta5,17-3-hydroxyC36:2[acp] + NADP(+) | intracellular | 1.1.1.100 | MetaCyc_GHQ8_243_MONOMER or MetaCyc_GHQ8_1769_MONOMER or MetaCyc_GHQ8_2474_MONOMER or MetaCyc_GHQ8_4672_MONOMER | -
MNXR24532_i | a cis,cis-delta5,17-3-hydroxyC36:2[acp] ⇌ a trans-delta2-cis,cis-5,17-C36:3-[acp] + H2O | intracellular | - | - | -
MNXR64027_i | H(+) + NADH(2-) + a trans-delta2-cis,cis-5,17-C36:3-[acp] ⇌ a cis,cis-delta5,17-C36:2-[acp] + NAD(+) | intracellular | 1.3.1.- | - | -
Secondary_alcohol:NAD+ oxidoreductase | H(+) + NADH(2-) + ketone ⇌ a secondary alcohol + NAD(+) | intracellular | 1.1.1.1, 1.1.1.- | MetaCyc_GHQ8_95_MONOMER or MetaCyc_GHQ8_140_MONOMER or MetaCyc_GHQ8_311_MONOMER or MetaCyc_GHQ8_630_MONOMER or MetaCyc_GHQ8_1400_MONOMER or MetaCyc_GHQ8_1564_MONOMER or MetaCyc_GHQ8_1607_MONOMER or MetaCyc_GHQ8_1655_MONOMER or MetaCyc_GHQ8_1679_MONOMER or MetaCyc_GHQ8_2035_MONOMER or MetaCyc_GHQ8_2369_MONOMER or MetaCyc_GHQ8_2445_MONOMER or MetaCyc_GHQ8_2691_MONOMER or MetaCyc_GHQ8_3410_MONOMER or MetaCyc_GHQ8_3774_MONOMER or MetaCyc_GHQ8_3945_MONOMER or MetaCyc_GHQ8_4825_MONOMER or MetaCyc_GHQ8_5047_MONOMER or MetaCyc_GHQ8_5391_MONOMER | -
MNXR64057_i | H(+) + NADH(2-) + a trans-delta2-cis-delta15-C34:2-[acp] ⇌ a cis-delta15-C34:1-[acp] + NAD(+) | intracellular | 1.3.1.- | - | -
MNXR64032_i | H(+) + NADH(2-) + a trans-delta2-cis-delta11-C30:2-[acp] ⇌ a cis-delta11-C30:1-[acp] + NAD(+) | intracellular | 1.3.1.- | - | -
linalool,NADH:oxygen oxidoreductase (8-hydroxylating) | 3 H2O + (6E)-8-oxolinalool + 2 NAD(+) ⇌ 2 H(+) + 2 NADH(2-) + linalool + 2 dioxygen | intracellular | 1.14.13.151 | MetaCyc_GHQ8_3015_MONOMER | -